# Metabolic pathways - Sphingorhabdus sp. SMR4y (part 5 of 8)
KEGG pathway sfla01100
Organism: Sphingorhabdus sp. SMR4y (Prokaryotes > Bacteria > Alphaproteobacteria > Sphingorhabdus)
Derived from the reference map by orthology, which does not show that the pathway is active here.

[Methylcitrate cycle (module M00982, partly present)]
Step 5: (2S,3R)-3-Hydroxybutane-1,2,3-tricarboxylate <=> Succinate. (2S,3R)-3-Hydroxybutane-1,2,3-tricarboxylate <=> Pyruvate + Succinate (R00409, EC 4.1.3.30). Catalysed by isocitrate/methylisocitrate lyase: SPHFLASMR4Y_00498.
Step 6: Succinate <=> Fumarate. Reaction R02164 (sdhA, sdhB, SPHFLASMR4Y_00610, SPHFLASMR4Y_00611), as in step 8 of module M00009.
Step 7: Fumarate <=> (S)-Malate. Reaction R01082 (fumB, fumC), as in step 9 of module M00009.
Step 8: (S)-Malate <=> Oxaloacetate. Reaction R00342 (mdh), as in step 10 of module M00009.

[Assimilatory sulfate reduction, sulfate => H2S (module M00176, partly present)]
Step 1: Sulfate <=> Adenylyl sulfate. ATP + Sulfate <=> Diphosphate + Adenylyl sulfate (R00529, EC 2.7.7.4). Catalysed by bifunctional enzyme CysN/CysC: tuf (SPHFLASMR4Y_00221); sulfate adenylyltransferase subunit 2: cysD (SPHFLASMR4Y_00220).
Step 2: Adenylyl sulfate <=> 3'-Phosphoadenylyl sulfate. ATP + Adenylyl sulfate <=> ADP + 3'-Phosphoadenylyl sulfate (R00509, EC 2.7.1.25). Catalysed by bifunctional enzyme CysN/CysC: tuf.
Step 3: 3'-Phosphoadenylyl sulfate <=> Sulfite. Thioredoxin + 3'-Phosphoadenylyl sulfate <=> Thioredoxin disulfide + Sulfite + Adenosine 3',5'-bisphosphate (R02021, EC 1.8.4.8). Catalysed by phosphoadenosine phosphosulfate reductase: cysH (SPHFLASMR4Y_00659).
Step 4: Sulfite <=> Hydrogen sulfide. Hydrogen sulfide + 3 NADP+ + 3 H2O <=> Sulfite + 3 NADPH + 3 H+ (R00858, EC 1.8.1.2). Catalysed by sulfite reductase (NADPH) hemoprotein beta-component: sir (SPHFLASMR4Y_00661).

[Phenylalanine biosynthesis, chorismate => phenylpyruvate => phenylalanine (module M00024, partly present)]
Step 1: Chorismate <=> Prephenate (R01715, EC 5.4.99.5). Catalysed by chorismate mutase: SPHFLASMR4Y_01359.
Step 2: Prephenate <=> Phenylpyruvate. Prephenate <=> Phenylpyruvate + H2O + CO2 (R01373, EC 4.2.1.51). Catalysed by prephenate dehydratase: pheA (SPHFLASMR4Y_02056).
Step 3: Phenylpyruvate <=> L-Phenylalanine. L-Phenylalanine + 2-Oxoglutarate <=> Phenylpyruvate + L-Glutamate (R00694, EC 2.6.1.1, 2.6.1.9). Catalysed by aspartate aminotransferase: SPHFLASMR4Y_03190; histidinol-phosphate aminotransferase: pat.

[Methionine degradation (module M00035, partly present)]
Step 1: L-Methionine <=> S-Adenosyl-L-methionine. Orthophosphate + Diphosphate + S-Adenosyl-L-methionine <=> ATP + L-Methionine + H2O (R00177, EC 2.5.1.6). Catalysed by S-adenosylmethionine synthetase: metK (SPHFLASMR4Y_02046).
Step 2: S-Adenosyl-L-methionine <=> S-Adenosyl-L-homocysteine. S-Adenosyl-L-methionine + DNA cytosine <=> S-Adenosyl-L-homocysteine + 5-Methylcytosine in DNA (R04858, EC 2.1.1.37). Catalysed by DNA (cytosine-5)-methyltransferase 1: hpaIIM (SPHFLASMR4Y_01499).
Step 3: S-Adenosyl-L-homocysteine <=> L-Homocysteine. S-Adenosyl-L-homocysteine + H2O <=> Adenosine + L-Homocysteine (R00192, EC 3.13.2.1). Catalysed by adenosylhomocysteinase: ahcY (SPHFLASMR4Y_00847).
Step 4: L-Serine + L-Homocysteine <=> L-Cystathionine. Reaction R01290. No gene is listed for this step.

[C1-unit interconversion, prokaryotes (module M00140, partly present)]
Step 1: Tetrahydrofolate <=> 5,10-Methylenetetrahydrofolate. Reaction R00945 (glyA), as in step 1 of module M00346.
Step 2: 5,10-Methylenetetrahydrofolate <=> 5,10-Methenyltetrahydrofolate. 5,10-Methylenetetrahydrofolate + NADP+ <=> 5,10-Methenyltetrahydrofolate + NADPH (R01220, EC 1.5.1.5). Catalysed by methylenetetrahydrofolate dehydrogenase (NADP+) / methenyltetrahydrofolate cyclohydrolase: folD (SPHFLASMR4Y_01572).
Step 3: 5,10-Methenyltetrahydrofolate <=> 10-Formyltetrahydrofolate. 5,10-Methenyltetrahydrofolate + H2O <=> 10-Formyltetrahydrofolate + H+ (R01655, EC 3.5.4.9). Catalysed by methylenetetrahydrofolate dehydrogenase (NADP+) / methenyltetrahydrofolate cyclohydrolase: folD.
Step 4: 10-Formyltetrahydrofolate <=> Tetrahydrofolate. Reaction R00943. No gene is listed for this step.

[Pantothenate biosynthesis, valine/L-aspartate => pantothenate (module M00119, partly present)]
Step 1: L-Valine <=> 3-Methyl-2-oxobutanoic acid. Reaction R01214 (ilvE), as in step 5 of module M00019.
Step 2: 3-Methyl-2-oxobutanoic acid <=> 2-Dehydropantoate. 5,10-Methylenetetrahydrofolate + 3-Methyl-2-oxobutanoic acid + H2O <=> Tetrahydrofolate + 2-Dehydropantoate (R01226, EC 2.1.2.11). Catalysed by 3-methyl-2-oxobutanoate hydroxymethyltransferase: panB (SPHFLASMR4Y_01911).
Step 3: 2-Dehydropantoate <=> (R)-Pantoate. Reaction R02472. No gene is listed for this step.
Step 4: New starting compound: L-Aspartate <=> beta-Alanine. Reaction R00489. No gene is listed for this step.
Step 5: (R)-Pantoate + beta-Alanine <=> Pantothenate. ATP + (R)-Pantoate + beta-Alanine <=> AMP + Diphosphate + Pantothenate (R02473, EC 6.3.2.1). Catalysed by pantoate--beta-alanine ligase: panC (SPHFLASMR4Y_02250).

[Isoleucine biosynthesis, pyruvate => 2-oxobutanoate (module M00535, partly present)]
Step 1: Pyruvate <=> (R)-2-Methylmalate. Reaction R07399. No gene is listed for this step.
Step 2: (R)-2-Methylmalate <=> 2-Methylmaleate. (R)-2-Methylmalate <=> 2-Methylmaleate + H2O (R03896, EC 4.2.1.35). Catalysed by 3-isopropylmalate/(R)-2-methylmalate dehydratase large subunit: leuC; 3-isopropylmalate/(R)-2-methylmalate dehydratase small subunit: leuD, leuD1.
Step 3: 2-Methylmaleate <=> D-erythro-3-Methylmalate. 2-Methylmaleate + H2O <=> D-erythro-3-Methylmalate (R03898, EC 4.2.1.35). Catalysed by 3-isopropylmalate/(R)-2-methylmalate dehydratase large subunit: leuC; 3-isopropylmalate/(R)-2-methylmalate dehydratase small subunit: leuD, leuD1.
Step 4: D-erythro-3-Methylmalate <=> 2-Oxobutanoate. 2-Oxobutanoate + CO2 + NADH + H+ <=> D-erythro-3-Methylmalate + NAD+ (R00994, EC 1.1.1.85). Catalysed by 3-isopropylmalate dehydrogenase: leuB.

[Arginine succinyltransferase pathway, arginine => glutamate (module M00879, partly present)]
Step 1: L-Arginine <=> N2-Succinyl-L-arginine. Succinyl-CoA + L-Arginine <=> CoA + N2-Succinyl-L-arginine (R00832, EC 2.3.1.109). Catalysed by arginine N-succinyltransferase: aruG (SPHFLASMR4Y_01346).
Step 2: N2-Succinyl-L-arginine <=> N2-Succinyl-L-ornithine. N2-Succinyl-L-arginine + 2 H2O <=> N2-Succinyl-L-ornithine + CO2 + 2 Ammonia (R04189, EC 3.5.3.23). Catalysed by succinylarginine dihydrolase: astB (SPHFLASMR4Y_01347).
Step 3: N2-Succinyl-L-ornithine <=> N-Succinyl-L-glutamate 5-semialdehyde. Reaction R04217. No gene is listed for this step.
Step 4: N-Succinyl-L-glutamate 5-semialdehyde <=> N-Succinyl-L-glutamate. N-Succinyl-L-glutamate 5-semialdehyde + NAD+ + H2O <=> N-Succinyl-L-glutamate + NADH + H+ (R05049, EC 1.2.1.71). Catalysed by succinylglutamic semialdehyde dehydrogenase: astD (SPHFLASMR4Y_00664).
Step 5: N-Succinyl-L-glutamate <=> L-Glutamate. Reaction R00411. No gene is listed for this step.

[Guanine ribonucleotide degradation, GMP => Urate (module M00959, partly present)]
Step 1: GMP <=> Guanosine. GMP + H2O <=> Guanosine + Orthophosphate (R01227, EC 3.1.3.5). Catalysed by 5'/3'-nucleotidase: surE.
Step 2: Guanosine <=> Guanine. Guanosine + Orthophosphate <=> Guanine + alpha-D-Ribose 1-phosphate (R02147, EC 2.4.2.1). Catalysed by purine-nucleoside/S-methyl-5'-thioadenosine phosphorylase / adenosine deaminase: yfiH.
Step 3: Guanine <=> Xanthine. Reaction R01676. No gene is listed for this step.
Step 4: Xanthine <=> Urate. Reaction R02103 (xdhA, hcrB, yagT), as in step 7 of module M00958.

[Thiamine salvage pathway, HMP/HET => TMP (module M00899, partly present)]
Step 1: 5-(2-Hydroxyethyl)-4-methylthiazole <=> 4-Methyl-5-(2-phosphooxyethyl)thiazole. Reaction R04448. No gene is listed for this step.
Step 2: New starting compound: 4-Amino-5-hydroxymethyl-2-methylpyrimidine <=> 4-Amino-2-methyl-5-(phosphooxymethyl)pyrimidine. ATP + 4-Amino-5-hydroxymethyl-2-methylpyrimidine <=> ADP + 4-Amino-2-methyl-5-(phosphooxymethyl)pyrimidine (R03471, EC 2.7.1.49). Catalysed by hydroxymethylpyrimidine/phosphomethylpyrimidine kinase: thiD.
Step 3: 4-Amino-2-methyl-5-(phosphooxymethyl)pyrimidine <=> 4-Amino-5-hydroxymethyl-2-methylpyrimidine diphosphate. Reaction R04509 (thiD), as in step 7 of module M00127.
Step 4: 4-Amino-5-hydroxymethyl-2-methylpyrimidine diphosphate + 4-Methyl-5-(2-phosphooxyethyl)thiazole <=> Thiamin monophosphate. 4-Amino-5-hydroxymethyl-2-methylpyrimidine diphosphate + 4-Methyl-5-(2-phosphooxyethyl)thiazole <=> Diphosphate + Thiamin monophosphate (R03223, EC 2.5.1.3). Catalysed by thiamine-phosphate pyrophosphorylase: thiE.

[C10-C20 isoprenoid biosynthesis, bacteria (module M00364, partly present)]
Step 1: Dimethylallyl diphosphate + Isopentenyl diphosphate <=> Geranyl diphosphate. Dimethylallyl diphosphate + Isopentenyl diphosphate <=> Diphosphate + Geranyl diphosphate (R01658, EC 2.5.1.1). Catalysed by farnesyl diphosphate synthase: SPHFLASMR4Y_01893.
Step 2: Geranyl diphosphate + Isopentenyl diphosphate <=> trans,trans-Farnesyl diphosphate. Geranyl diphosphate + Isopentenyl diphosphate <=> Diphosphate + trans,trans-Farnesyl diphosphate (R02003, EC 2.5.1.10). Catalysed by farnesyl diphosphate synthase: SPHFLASMR4Y_01893.
Step 3: trans,trans-Farnesyl diphosphate + Isopentenyl diphosphate <=> Geranylgeranyl diphosphate. Reaction R02061. No gene is listed for this step.

[GABA biosynthesis, eukaryotes, putrescine => GABA (module M00135, partly present)]
Step 1: Putrescine <=> N-Acetylputrescine. Reaction R01156. No gene is listed for this step.
Step 2: N-Acetylputrescine <=> N4-Acetylaminobutanal. N-Acetylputrescine + H2O + Oxygen <=> N4-Acetylaminobutanal + Ammonia + Hydrogen peroxide (R04025, EC 1.4.3.4). Catalysed by monoamine oxidase: puo (SPHFLASMR4Y_02624).
Step 3: N4-Acetylaminobutanal <=> 4-Acetamidobutanoate. N4-Acetylaminobutanal + NAD+ + H2O <=> 4-Acetamidobutanoate + NADH + H+ (R05050, EC 1.2.1.3). Catalysed by aldehyde dehydrogenase (NAD+): gabD (SPHFLASMR4Y_01889).
Step 4: 4-Acetamidobutanoate <=> 4-Aminobutanoate. Reaction R01987. No gene is listed for this step.

[Lutein biosynthesis, plants, lycopene => lutein (module M01040, partly present)]
Step 1: Lycopene <=> delta-Carotene. Reaction R06963. No gene is listed for this step.
Step 2: delta-Carotene <=> alpha-Carotene (R06962, EC 5.5.1.19). Catalysed by lycopene beta-cyclase: SPHFLASMR4Y_00465.
Step 3: alpha-Carotene <=> Zeinoxanthin. alpha-Carotene + 2 Reduced ferredoxin + H+ + Oxygen <=> Zeinoxanthin + 2 Oxidized ferredoxin + H2O (R07530, EC 1.14.15.24). Catalysed by beta-carotene 3-hydroxylase: SPHFLASMR4Y_03225.
Step 4: Zeinoxanthin <=> Lutein. Reaction R07531. No gene is listed for this step.

[Dimethylsulfoniopropionate (DMSP) degradation, demethylation pathway, DMSP => methanethiol (module M00990, partly present)]
Step 1: S,S-Dimethyl-beta-propiothetin <=> 3-(Methylthio)propanoate. Reaction R10333. No gene is listed for this step.
Step 2: 3-(Methylthio)propanoate <=> 3-(Methylthio)propanoyl-CoA. ATP + 3-(Methylthio)propanoate + CoA <=> AMP + Diphosphate + 3-(Methylthio)propanoyl-CoA (R10820, EC 6.2.1.44). Catalysed by 3-(methylthio)propionyl---CoA ligase: prpE (SPHFLASMR4Y_01070).
Step 3: 3-(Methylthio)propanoyl-CoA <=> 3-(Methylthio)acryloyl-CoA. 3-(Methylthio)propanoyl-CoA + Acceptor <=> 3-(Methylthio)acryloyl-CoA + Reduced acceptor (R11130, EC 1.3.99.41). Catalysed by 3-(methylsulfanyl)propanoyl-CoA dehydrogenase: dmdC (SPHFLASMR4Y_01225), dmdC (SPHFLASMR4Y_02023).
Step 4: 3-(Methylthio)acryloyl-CoA <=> Methanethiol + Acetaldehyde. Reaction R10936. No gene is listed for this step.

[UDP-MurNAc biosynthesis, anhMurNAc => UDP-MurNAc (module M00996, partly present)]
Step 1: 1,6-Anhydro-N-acetyl-beta-muramate <=> N-Acetylmuramic acid 6-phosphate. Reaction R12755. No gene is listed for this step.
Step 2: N-Acetylmuramic acid 6-phosphate <=> N-Acetylmuramate. Reaction R11785. No gene is listed for this step.
Step 3: N-Acetylmuramate <=> N-Acetylmuramic acid alpha-1-phosphate. N-Acetylmuramate + ATP <=> N-Acetylmuramic acid alpha-1-phosphate + ADP (R11024, EC 2.7.1.221). Catalysed by N-acetylmuramate 1-kinase: SPHFLASMR4Y_01065.
Step 4: N-Acetylmuramic acid alpha-1-phosphate <=> UDP-N-acetylmuramate. N-Acetylmuramic acid alpha-1-phosphate + UTP <=> UDP-N-acetylmuramate + Diphosphate (R11025, EC 2.7.7.99). Catalysed by N-acetyl-alpha-D-muramate 1-phosphate uridylyltransferase: hddC (SPHFLASMR4Y_01064).

[Further reactions]
* (25R)-3alpha,7alpha,12alpha-Trihydroxy-5beta-cholestan-26-oyl-CoA <=> (25S)-3alpha,7alpha,12alpha-Trihydroxy-5beta-cholestan-26-oyl-CoA (R08734, EC 5.1.99.4). Catalysed by alpha-methylacyl-CoA racemase: uctC (SPHFLASMR4Y_00346), yfdE (SPHFLASMR4Y_03013).
* (25R)-3alpha,7alpha-Dihydroxy-5beta-cholestanoyl-CoA <=> (25S)-3alpha,7alpha-Dihydroxy-5beta-cholestanoyl-CoA (R08739, EC 5.1.99.4). Catalysed by alpha-methylacyl-CoA racemase: uctC, yfdE.
* 3-Oxopropanoate <=> 3-Hydroxypropanoate. 3-Hydroxypropanoate + NADP+ <=> 3-Oxopropanoate + NADPH + H+ (R09289, EC 1.1.1.-). Catalysed by 3-hydroxypropanoate dehydrogenase: rutE (SPHFLASMR4Y_00695).
* 3-Hydroxypropionyl-CoA <=> Propenoyl-CoA. 3-Hydroxypropionyl-CoA <=> Propenoyl-CoA + H2O (R03045, EC 4.2.1.17). Catalysed by enoyl-CoA hydratase: echA8; 3-hydroxyacyl-CoA dehydrogenase / enoyl-CoA hydratase / 3-hydroxybutyryl-CoA epimerase: fadJ.
* 3-Methylfumaryl-CoA <=> (3S)-Citramalyl-CoA. 3-Methylfumaryl-CoA + H2O <=> (3S)-Citramalyl-CoA (R09282, EC 4.2.1.153). Catalysed by 3-methylfumaryl-CoA hydratase: meh (SPHFLASMR4Y_01388).
* (3S)-Citramalyl-CoA <=> Acetyl-CoA + Pyruvate (R00237, EC 4.1.3.25). Catalysed by (S)-citramalyl-CoA lyase: mcl1 (SPHFLASMR4Y_02129).
* 7,9,12-Octaketide intermediate 3 <=> Octaketide bicyclic intermediate. 7,9,12-Octaketide intermediate 3 <=> Octaketide bicyclic intermediate + H2O (R09305, EC 4.-.-.-). Catalysed by cyclase: SPHFLASMR4Y_02679.
* 2-Hydroxy-2,4-pentadienoate <=> 4-Hydroxy-2-oxopentanoate. 2-Hydroxy-2,4-pentadienoate + H2O <=> 4-Hydroxy-2-oxopentanoate (R02601, EC 4.2.1.80). Catalysed by 2-oxopent-4-enoate/cis-2-oxohex-4-enoate hydratase: tesE (SPHFLASMR4Y_02368).
* 4-Hydroxy-2-oxopentanoate <=> Pyruvate + Acetaldehyde. Acetaldehyde + Pyruvate <=> 4-Hydroxy-2-oxopentanoate (R00750, EC 4.1.3.39). Catalysed by 4-hydroxy-2-oxovalerate/4-hydroxy-2-oxohexanoate aldolase: bphI (SPHFLASMR4Y_02366).
* Acetaldehyde <=> Acetyl-CoA. Acetaldehyde + CoA + NAD+ <=> Acetyl-CoA + NADH + H+ (R00228, EC 1.2.1.10). Catalysed by acetaldehyde/propanal dehydrogenase: bphJ (SPHFLASMR4Y_02367).
* 2-Hydroxy-cis-hex-2,4-dienoate <=> 4-Hydroxy-2-oxohexanoic acid. 2-Hydroxy-cis-hex-2,4-dienoate + H2O <=> 4-Hydroxy-2-oxohexanoic acid (R05864, EC 4.2.1.132). Catalysed by 2-oxopent-4-enoate/cis-2-oxohex-4-enoate hydratase: tesE.
* 4-Hydroxy-2-oxohexanoic acid <=> Pyruvate + Propanal. Propanal + Pyruvate <=> 4-Hydroxy-2-oxohexanoic acid (R05298, EC 4.1.3.43). Catalysed by 4-hydroxy-2-oxovalerate/4-hydroxy-2-oxohexanoate aldolase: bphI.
* Propanal <=> Propanoyl-CoA. Propanal + NAD+ + CoA <=> Propanoyl-CoA + NADH + H+ (R09097, EC 1.2.1.87). Catalysed by acetaldehyde/propanal dehydrogenase: bphJ.
* 3-Oxo-OPC8-CoA <=> OPC6-CoA. OPC6-CoA + Acetyl-CoA <=> CoA + 3-Oxo-OPC8-CoA (R07891, EC 2.3.1.16). Catalysed by acetyl-CoA acyltransferase: fadA.
* 3-Oxo-OPC6-CoA <=> OPC4-CoA. OPC4-CoA + Acetyl-CoA <=> CoA + 3-Oxo-OPC6-CoA (R07895, EC 2.3.1.16). Catalysed by acetyl-CoA acyltransferase: fadA.
* 3-Oxo-OPC4-CoA <=> (+)-7-Isojasmonic acid CoA. (+)-7-Isojasmonic acid CoA + Acetyl-CoA <=> CoA + 3-Oxo-OPC4-CoA (R07899, EC 2.3.1.16). Catalysed by acetyl-CoA acyltransferase: fadA.
* (2S)-Ethylmalonyl-CoA <=> (2R)-Ethylmalonyl-CoA (R09979, EC 5.1.99.1). Catalysed by methylmalonyl-CoA/ethylmalonyl-CoA epimerase: cetB.
* 2-Oxoglutarate <=> L-Glutamate. L-Glutamate + NADP+ + H2O <=> 2-Oxoglutarate + Ammonia + NADPH + H+ (R00248, EC 1.4.1.13, 1.4.1.4). Catalysed by glutamate dehydrogenase (NADP+): gdhA (SPHFLASMR4Y_01413); glutamate synthase (NADPH) large chain: gltB (SPHFLASMR4Y_01471), gltB (SPHFLASMR4Y_02531); glutamate synthase (NADPH) small chain: gltD (SPHFLASMR4Y_01472), gltD (SPHFLASMR4Y_02533).
* 5'-Methylthioadenosine <=> S-Methyl-5-thio-D-ribose 1-phosphate. 5'-Methylthioadenosine + Orthophosphate <=> Adenine + S-Methyl-5-thio-D-ribose 1-phosphate (R01402, EC 2.4.2.28). Catalysed by purine-nucleoside/S-methyl-5'-thioadenosine phosphorylase / adenosine deaminase: yfiH.
* 5-Oxopentanoate <=> Glutarate. 5-Oxopentanoate + NAD+ + H2O <=> Glutarate + NADH + H+ (R02401, EC 1.2.1.20). Catalysed by succinate-semialdehyde dehydrogenase / glutarate-semialdehyde dehydrogenase: gabD (SPHFLASMR4Y_00950), gabD (SPHFLASMR4Y_01378), gabD (SPHFLASMR4Y_03062).
* Hydrogenobyrinate a,c diamide <=> Cob(II)yrinate a,c diamide. Hydrogenobyrinate a,c diamide + Cobalt ion + ATP + H2O <=> Cob(II)yrinate a,c diamide + Orthophosphate + ADP + H+ (R05227, EC 6.6.1.2). Catalysed by cobaltochelatase CobS: cobS (SPHFLASMR4Y_00024); cobaltochelatase CobT: cobT (SPHFLASMR4Y_00021).
* 2-Phosphoglycolate <=> Glycolate. 2-Phosphoglycolate + H2O <=> Glycolate + Orthophosphate (R01334, EC 3.1.3.18). Catalysed by phosphoglycolate phosphatase: ppaX (SPHFLASMR4Y_01821).
* Demethylmenaquinol <=> Menaquinol. Demethylmenaquinol + S-Adenosyl-L-methionine <=> Menaquinol + S-Adenosyl-L-homocysteine (R09736, EC 2.1.1.163). Catalysed by demethylmenaquinone methyltransferase / 2-methoxy-6-polyprenyl-1,4-benzoquinol methylase: ubiE.
* Cob(II)yrinate a,c diamide <=> Adenosyl cobyrinate a,c diamide. 2 ATP + 2 Cob(II)yrinate a,c diamide + [Reduced NADPH---hemoprotein reductase] <=> 2 Triphosphate + 2 Adenosyl cobyrinate a,c diamide + [Oxidized NADPH---hemoprotein reductase] (R12184, EC 2.5.1.17). Catalysed by cob(I)alamin adenosyltransferase: SPHFLASMR4Y_01852.
* trans-Cinnamate <=> cis-3-(3-Carboxyethenyl)-3,5-cyclohexadiene-1,2-diol. trans-Cinnamate + Oxygen + NADH + H+ <=> cis-3-(3-Carboxyethenyl)-3,5-cyclohexadiene-1,2-diol + NAD+ (R06783, EC 1.14.12.19). Catalysed by 3-phenylpropionate/trans-cinnamate dioxygenase ferredoxin reductase component: fdr (SPHFLASMR4Y_00997).
* trans-3-Hydroxycinnamate <=> trans-2,3-Dihydroxycinnamate. trans-3-Hydroxycinnamate + Oxygen + NADH + H+ <=> trans-2,3-Dihydroxycinnamate + H2O + NAD+ (R06787, EC 1.14.13.127). Catalysed by 3-(3-hydroxy-phenyl)propionate hydroxylase: mhpA (SPHFLASMR4Y_02977).
* Coproporphyrin III <=> Fe-coproporphyrin III. Fe-coproporphyrin III + 2 H+ <=> Coproporphyrin III + Fe2+ (R11329, EC 4.99.1.9). Catalysed by protoporphyrin/coproporphyrin ferrochelatase: hemH.
* L-Tryptophan <=> L-Formylkynurenine. L-Tryptophan + Oxygen <=> L-Formylkynurenine (R00678, EC 1.13.11.11, 1.13.11.52). Catalysed by tryptophan 2,3-dioxygenase: kynA (SPHFLASMR4Y_03167); indoleamine 2,3-dioxygenase: SPHFLASMR4Y_00166.
* Oxaloacetate <=> L-Aspartate. L-Aspartate + 2-Oxoglutarate <=> Oxaloacetate + L-Glutamate (R00355, EC 2.6.1.1). Catalysed by aspartate aminotransferase: SPHFLASMR4Y_03190.
* Glycine <=> 5-Aminolevulinate. Succinyl-CoA + Glycine <=> 5-Aminolevulinate + CoA + CO2 (R00830, EC 2.3.1.37). Catalysed by 5-aminolevulinate synthase: hemA (SPHFLASMR4Y_00830).
* N-Acetyl-L-citrulline <=> L-Citrulline. N-Acetyl-L-citrulline + H2O <=> Acetate + L-Citrulline (R09107, EC 3.5.1.16). Catalysed by acetylornithine deacetylase: argE.
* Anthraniloyl-CoA <=> 2-Methylquinolin-4-ol. Anthraniloyl-CoA + 2 Malonyl-CoA <=> 2-Methylquinolin-4-ol + 3 CO2 + 3 CoA (R12049, EC 2.3.1.-). Catalysed by acyl carrier protein: acpP (SPHFLASMR4Y_00919), SPHFLASMR4Y_00991, SPHFLASMR4Y_01865.
* Indoleglycerol phosphate <=> Indole. Indoleglycerol phosphate <=> Indole + D-Glyceraldehyde 3-phosphate (R02340, EC 4.2.1.20). Catalysed by tryptophan synthase alpha chain: trpA; tryptophan synthase beta chain: trpB.
* Acetate <=> Acetyl-CoA. ATP + Acetate + CoA <=> AMP + Diphosphate + Acetyl-CoA (R00235, EC 6.2.1.1). Catalysed by acetyl-CoA synthetase: prpE (SPHFLASMR4Y_02846).
* D-Glucose 1-phosphate <=> UDP-glucose. UTP + D-Glucose 1-phosphate <=> Diphosphate + UDP-glucose (R00289, EC 2.7.7.9). Catalysed by UTP--glucose-1-phosphate uridylyltransferase: gtaB (SPHFLASMR4Y_02018).
* L-Gulonate <=> L-Gulono-1,4-lactone. L-Gulono-1,4-lactone + H2O <=> L-Gulonate (R02933, EC 3.1.1.17). Catalysed by gluconolactonase: gnl (SPHFLASMR4Y_03063).
* 5,10-Methylenetetrahydrofolate <=> 5-Methyltetrahydrofolate. 5-Methyltetrahydrofolate + NAD+ <=> 5,10-Methylenetetrahydrofolate + NADH + H+ (R07168, EC 1.5.1.54). Catalysed by methylenetetrahydrofolate reductase (NADH): metF (SPHFLASMR4Y_03318).
* UDP-N-acetyl-alpha-D-glucosamine <=> UDP-2-acetamido-4-dehydro-2,6-dideoxyglucose. UDP-N-acetyl-alpha-D-glucosamine <=> UDP-2-acetamido-4-dehydro-2,6-dideoxyglucose + H2O (R10266, EC 4.2.1.135). Catalysed by UDP-N-acetylglucosamine 4,6-dehydratase: pglF (SPHFLASMR4Y_00284).
* 2-trans,6-trans-Farnesal <=> Farnesoic acid. 2-trans,6-trans-Farnesal + NAD+ + H2O <=> Farnesoic acid + NADH + H+ (R08146, EC 1.2.1.3). Catalysed by aldehyde dehydrogenase (NAD+): gabD.
* Maleamate <=> Maleic acid. Maleic acid + Ammonia <=> Maleamate + H2O (R03540, EC 3.5.1.107). Catalysed by maleamate amidohydrolase: nicF (SPHFLASMR4Y_02110), nicF (SPHFLASMR4Y_02608).
* Maleic acid <=> Fumarate (R01087, EC 5.2.1.1). Catalysed by maleate isomerase: maiA (SPHFLASMR4Y_02621).
* L-Threonine <=> 2-Oxobutanoate. L-Threonine <=> 2-Oxobutanoate + Ammonia (R00996, EC 4.3.1.19). Catalysed by threonine dehydratase: tdcB (SPHFLASMR4Y_00644), tdcB (SPHFLASMR4Y_00831).
* L-Tryptophan <=> 7-Chloro-L-tryptophan. L-Tryptophan + FADH2 + Cl- + Oxygen + H+ <=> 7-Chloro-L-tryptophan + FAD + 2 H2O (R09570, EC 1.14.19.9). Catalysed by tryptophan 7-halogenase: rebH (SPHFLASMR4Y_00642), rebH (SPHFLASMR4Y_00643).
* Ammonia <=> L-Glutamine. ATP + L-Glutamate + Ammonia <=> ADP + Orthophosphate + L-Glutamine (R00253, EC 6.3.1.2). Catalysed by glutamine synthetase: glnA (SPHFLASMR4Y_01516).
* (2R)-3-Sulfolactate <=> 3-Sulfopyruvate. (2R)-3-Sulfolactate + NAD+ <=> 3-Sulfopyruvate + NADH + H+ (R07136, EC 1.1.1.37). Catalysed by malate dehydrogenase: mdh.
* L-Tyrosine <=> 3-(4-Hydroxyphenyl)pyruvate. L-Tyrosine + 2-Oxoglutarate <=> 3-(4-Hydroxyphenyl)pyruvate + L-Glutamate (R00734, EC 2.6.1.1, 2.6.1.9). Catalysed by aspartate aminotransferase: SPHFLASMR4Y_03190; histidinol-phosphate aminotransferase: pat.
* 3-(4-Hydroxyphenyl)pyruvate <=> Homogentisate. 3-(4-Hydroxyphenyl)pyruvate + Oxygen <=> Homogentisate + CO2 (R02521, EC 1.13.11.27). Catalysed by 4-hydroxyphenylpyruvate dioxygenase: hpd (SPHFLASMR4Y_02690).
* 4-Fumarylacetoacetate <=> Acetoacetate + Fumarate. Acetoacetate + Fumarate <=> 4-Fumarylacetoacetate + H2O (R01364, EC 3.7.1.2). Catalysed by fumarylacetoacetate (FAA) hydrolase: SPHFLASMR4Y_02688, SPHFLASMR4Y_02991.
* 3-Oxopropanoate <=> Acetyl-CoA. 3-Oxopropanoate + CoA + NAD+ <=> Acetyl-CoA + CO2 + NADH + H+ (R00705, EC 1.2.1.18, 1.2.1.27). Catalysed by malonate-semialdehyde dehydrogenase (acetylating) / methylmalonate-semialdehyde dehydrogenase: gabD (SPHFLASMR4Y_00122).
* 3-Oxopropanoate <=> Acetyl-CoA. 3-Oxopropanoate + CoA + NADP+ <=> Acetyl-CoA + CO2 + NADPH + H+ (R00706, EC 1.2.1.18). Catalysed by malonate-semialdehyde dehydrogenase (acetylating) / methylmalonate-semialdehyde dehydrogenase: gabD.
* Palmitoyl-CoA <=> 3-Dehydrosphinganine. Palmitoyl-CoA + L-Serine <=> 3-Dehydrosphinganine + CoA + CO2 (R01281, EC 2.3.1.50). Catalysed by serine palmitoyltransferase: bioF (SPHFLASMR4Y_01866).
* 2-Hydroxy-5-carboxymethylmuconate semialdehyde <=> 5-Carboxymethyl-2-hydroxymuconate. 2-Hydroxy-5-carboxymethylmuconate semialdehyde + NAD+ + H2O <=> 5-Carboxymethyl-2-hydroxymuconate + NADH + H+ (R04418, EC 1.1.1.312). Catalysed by 2-hydroxy-4-carboxymuconate semialdehyde hemiacetal dehydrogenase: ligC (SPHFLASMR4Y_02989).
* Acetoacetate <=> (R)-3-Hydroxybutanoate. (R)-3-Hydroxybutanoate + NAD+ <=> Acetoacetate + NADH + H+ (R01361, EC 1.1.1.30). Catalysed by 3-hydroxybutyrate dehydrogenase: benD (SPHFLASMR4Y_00004), benD (SPHFLASMR4Y_00619).
* Uracil <=> (Z)-3-Ureidoacrylate peracid. Uracil + Reduced FMN + Oxygen <=> (Z)-3-Ureidoacrylate peracid + FMN (R09936, EC 1.14.99.46). Catalysed by pyrimidine oxygenase: rutA (SPHFLASMR4Y_01888).
* L-Serine <=> Pyruvate. L-Serine <=> Pyruvate + Ammonia (R00220, EC 4.3.1.17, 4.3.1.19). Catalysed by L-serine dehydratase: sdaB (SPHFLASMR4Y_02174); threonine dehydratase: tdcB.
* 3-Aminopropanal <=> beta-Alanine. 3-Aminopropanal + NAD+ + H2O <=> beta-Alanine + NADH + H+ (R00904, EC 1.2.1.3). Catalysed by aldehyde dehydrogenase (NAD+): gabD.
* 8-Amino-7-(carboxyamino)nonanoate <=> Dethiobiotin. 8-Amino-7-(carboxyamino)nonanoate + ATP <=> Dethiobiotin + ADP + Orthophosphate (R12934, EC 6.3.3.3). Catalysed by dethiobiotin synthetase: bioD1.
* L-Histidine <=> Hercynine. L-Histidine + 3 S-Adenosyl-L-methionine + H+ <=> Hercynine + 3 S-Adenosyl-L-homocysteine (R01169, EC 2.1.1.44). Catalysed by L-histidine Nalpha-methyltransferase: egtD (SPHFLASMR4Y_01850).
* 1D-myo-Inositol 3-phosphate <=> myo-Inositol. 1D-myo-Inositol 3-phosphate + H2O <=> myo-Inositol + Orthophosphate (R01187, EC 3.1.3.25). Catalysed by myo-inositol-1(or 4)-monophosphatase: suhB (SPHFLASMR4Y_00462), suhB (SPHFLASMR4Y_01126).
* UDP-alpha-D-galactose <=> UDP-glucose. UDP-glucose <=> UDP-alpha-D-galactose (R00291, EC 5.1.3.2). Catalysed by UDP-glucose 4-epimerase: galE (SPHFLASMR4Y_02221).
* sn-Glycerol 3-phosphate <=> 1-Acyl-sn-glycerol 3-phosphate. sn-Glycerol 3-phosphate + Acyl-CoA <=> 1-Acyl-sn-glycerol 3-phosphate + CoA (R00851, EC 2.3.1.15). Catalysed by glycerol-3-phosphate O-acyltransferase: plsB (SPHFLASMR4Y_01155).
* 1-Acyl-sn-glycerol 3-phosphate <=> Phosphatidate. Phosphatidate + CoA <=> 1-Acyl-sn-glycerol 3-phosphate + Acyl-CoA (R02241, EC 2.3.1.51). Catalysed by 1-acyl-sn-glycerol-3-phosphate acyltransferase: SPHFLASMR4Y_02391; TAG lipase / steryl ester hydrolase / phospholipase A2 / LPA acyltransferase: SPHFLASMR4Y_01153.
* 1,2-Diacyl-sn-glycerol <=> Triacylglycerol. Triacylglycerol + CoA <=> 1,2-Diacyl-sn-glycerol + Acyl-CoA (R02251, EC 2.3.1.20). Catalysed by wax synthase / diacylglycerol O-acyltransferase: SPHFLASMR4Y_01154, SPHFLASMR4Y_02649.
* 2,5-Dioxopentanoate <=> 2-Oxoglutarate. 2,5-Dioxopentanoate + NADP+ + H2O <=> 2-Oxoglutarate + NADPH + H+ (R00264, EC 1.2.1.3). Catalysed by aldehyde dehydrogenase (NAD+): gabD.
* (S)-1-Pyrroline-5-carboxylate <=> L-Proline. L-Proline + NAD+ <=> (S)-1-Pyrroline-5-carboxylate + NADH + H+ (R01248, EC 1.5.1.2). Catalysed by pyrroline-5-carboxylate reductase: proC.
* Canthaxanthin <=> Phoenicoxanthin. Canthaxanthin + 2 Reduced ferredoxin + H+ + Oxygen <=> Phoenicoxanthin + 2 Oxidized ferredoxin + H2O (R07568, EC 1.14.15.24). Catalysed by beta-carotene 3-hydroxylase: SPHFLASMR4Y_03225.
* Phoenicoxanthin <=> Astaxanthin. Phoenicoxanthin + 2 Reduced ferredoxin + H+ + Oxygen <=> Astaxanthin + 2 Oxidized ferredoxin + H2O (R07572, EC 1.14.15.24). Catalysed by beta-carotene 3-hydroxylase: SPHFLASMR4Y_03225.
* Prephenate <=> 3-(4-Hydroxyphenyl)pyruvate. Prephenate + NAD+ <=> 3-(4-Hydroxyphenyl)pyruvate + CO2 + NADH + H+ (R01728, EC 1.3.1.12). Catalysed by cyclohexadieny/prephenate dehydrogenase: tyrA (SPHFLASMR4Y_02396).
* Succinate semialdehyde <=> Succinate. Succinate semialdehyde + NAD+ + H2O <=> Succinate + NADH + H+ (R00713, EC 1.2.1.16). Catalysed by succinate-semialdehyde dehydrogenase / glutarate-semialdehyde dehydrogenase: gabD.
* Succinate semialdehyde <=> Succinate. Succinate semialdehyde + NADP+ + H2O <=> Succinate + NADPH + H+ (R00714, EC 1.2.1.16, 1.2.1.79). Catalysed by succinate-semialdehyde dehydrogenase / glutarate-semialdehyde dehydrogenase: gabD.
* L-Arogenate <=> L-Tyrosine. L-Arogenate + NAD+ <=> L-Tyrosine + CO2 + NADH + H+ (R00732, EC 1.3.1.43). Catalysed by cyclohexadieny/prephenate dehydrogenase: tyrA.
* Dihydrolipoylprotein <=> Enzyme N6-(dihydrolipoyl)lysine. Dihydrolipoylprotein + Lipoyl-carrier protein E2 <=> Glycine cleavage system H + Enzyme N6-(dihydrolipoyl)lysine (R12432, EC 2.3.1.204). Catalysed by lipoyl-[GcvH]:protein N-lipoyltransferase: lipL (SPHFLASMR4Y_00259).
* L-Arogenate <=> L-Phenylalanine. L-Arogenate <=> L-Phenylalanine + H2O + CO2 (R00691, EC 4.2.1.51). Catalysed by prephenate dehydratase: pheA.
* GDP-4-amino-4,6-dideoxy-alpha-D-mannose <=> GDP-4-acetamido-4,6-dideoxy-alpha-D-mannose. Acetyl-CoA + GDP-4-amino-4,6-dideoxy-alpha-D-mannose <=> CoA + GDP-4-acetamido-4,6-dideoxy-alpha-D-mannose (R10514, EC 2.3.1.227). Catalysed by GDP-perosamine N-acetyltransferase: perB (SPHFLASMR4Y_02423).
* L-Ornithine <=> Putrescine. L-Ornithine <=> Putrescine + CO2 (R00670, EC 4.1.1.17). Catalysed by ornithine decarboxylase: ldc (SPHFLASMR4Y_00834).
